Oxydoreduction balance in an organism or community that the file does not name
Subsystem of iJL208 with inactive CHTNDAe (jclachance/iJL208), a genome-scale metabolic model of an organism or community that the file does not name. It holds 3 reactions and 2 genes.

reaction | equation | compartment | EC | gene rule | PMID
METSR_R1: L methionine S oxide reductase trdrd | L Methionine S oxide + Reduced thioredoxin => H2O + L-Methionine + Oxidized thioredoxin | cytosol | - | Mfl050 | -
METSR_R2: L methionine S oxide reductase H2O2 | Hydrogen peroxide + L-Methionine => H2O + L Methionine S oxide | cytosol | - | Mfl050 | -
TRDR: thioredoxin reductase (NADPH) | H+ + Nicotinamide adenine dinucleotide phosphate - reduced + Oxidized thioredoxin => Nicotinamide adenine dinucleotide phosphate + Reduced thioredoxin | cytosol | 1.6.4.5, 1.8.1.9 | Mfl064 | -